Fatty acid synthesis in Listeria monocytogenes
Subsystem of Listeria_monocytogenes_SLCC_2378 (opencobra/cobratoolbox), a genome-scale metabolic model of Listeria monocytogenes. It holds 132 reactions and 8 genes.

- H+ + Malonyl-[acyl-carrier protein] + 2-methylpropionyl-ACP,isobutyryl-ACP => acyl carrier protein + CO2 + 4-methyl-3-oxo-pentanoyl-ACP in the cytosol. 2-methylpropionyl-ACPmalonyl-[acyl-carrier-protein] C-acyltransferase (decarboxylating), encoded by 879088.6.peg.2236 and 879088.6.peg.2235.
- H+ + NADPH + 4-methyl-3-oxo-pentanoyl-ACP <=> NADP+ + 4-methyl-3-hydroxy-pentanoyl-ACP in the cytosol. 4-methyl-3-oxo-pentanoyl-ACPNADP+ oxidoreductase, encoded by 879088.6.peg.1415 or 879088.6.peg.1832 or 879088.6.peg.365.
- 4-methyl-3-hydroxy-pentanoyl-ACP => H2O + 4-methyl-trans-pent-2-enoyl-ACP in the cytosol. 4-methyl-3-hydroxy-pentanoyl-ACP hydro-lyase, encoded by 879088.6.peg.2532.
- H+ + NADPH + 4-methyl-trans-pent-2-enoyl-ACP => NADP+ + 4-methyl-pentanoyl-ACP in the cytosol. 4mtpent2eACP[c][e]:nad[c]P+ oxidoreductase (A-specific), encoded by 879088.6.peg.1712.
- H+ + Malonyl-[acyl-carrier protein] + 4-methyl-pentanoyl-ACP => acyl carrier protein + CO2 + 6-methyl-3-oxo-heptanoyl-ACP in the cytosol. 4-methyl-pentanoyl-ACPmalonyl-[acyl-carrier-protein] C-acyltransferase (decarboxylating), encoded by 879088.6.peg.2236 and 879088.6.peg.2235.
- H+ + NADPH + 6-methyl-3-oxo-heptanoyl-ACP <=> NADP+ + 6-methyl-3-hydroxy-heptanoyl-ACP in the cytosol. 6-methyl-3-oxo-heptanoyl-ACPNADP+ oxidoreductase, encoded by 879088.6.peg.1415 or 879088.6.peg.1832 or 879088.6.peg.365.
- 6-methyl-3-hydroxy-heptanoyl-ACP => H2O + 6-methyl-trans-hept-2-enoyl-ACP in the cytosol. 6-methyl-3-hydroxy-heptanoyl-ACP hydro-lyase, encoded by 879088.6.peg.2532.
- H+ + NADPH + 6-methyl-trans-hept-2-enoyl-ACP => NADP+ + 6-methyl-heptanoyl-ACP in the cytosol. 6mthept2eACP[c][e]:nad[c]P+ oxidoreductase (A-specific), encoded by 879088.6.peg.1712.
- H+ + Malonyl-[acyl-carrier protein] + 6-methyl-heptanoyl-ACP => acyl carrier protein + CO2 + 8-methyl-3-oxo-nonanoyl-ACP in the cytosol. 6-methyl-heptanoyl-ACPmalonyl-[acyl-carrier-protein] C-acyltransferase (decarboxylating), encoded by 879088.6.peg.2236 and 879088.6.peg.2235.
- H+ + NADPH + 8-methyl-3-oxo-nonanoyl-ACP <=> NADP+ + 8-methyl-3-hydroxy-nonanoyl-ACP in the cytosol. 8-methyl-3-oxo-nonanoyl-ACPNADP+ oxidoreductase, encoded by 879088.6.peg.1415 or 879088.6.peg.1832 or 879088.6.peg.365.
- 8-methyl-3-hydroxy-nonanoyl-ACP => H2O + 8-methyl-trans-non-2-enoyl-ACP in the cytosol. 8-methyl-3-hydroxy-nonanoyl-ACP hydro-lyase, encoded by 879088.6.peg.2532.
- H+ + NADPH + 8-methyl-trans-non-2-enoyl-ACP => NADP+ + 8-methyl-nonanoyl-ACP in the cytosol. 8mtnon2eACP[c][e]:nad[c]P+ oxidoreductase (A-specific), encoded by 879088.6.peg.1712.
- H+ + Malonyl-[acyl-carrier protein] + 8-methyl-nonanoyl-ACP => acyl carrier protein + CO2 + 10-methyl-3-oxo-undecanoyl-ACP in the cytosol. 8-methyl-nonanoyl-ACPmalonyl-[acyl-carrier-protein] C-acyltransferase (decarboxylating), encoded by 879088.6.peg.2236 and 879088.6.peg.2235.
- H+ + NADPH + 10-methyl-3-oxo-undecanoyl-ACP <=> NADP+ + 10-methyl-3-hydroxy-undecanoyl-ACP in the cytosol. 10-methyl-3-oxo-undecanoyl-ACPNADP+ oxidoreductase, encoded by 879088.6.peg.1415 or 879088.6.peg.1832 or 879088.6.peg.365.
- 10-methyl-3-hydroxy-undecanoyl-ACP => H2O + 10-methyl-trans-undec-2-enoyl-ACP in the cytosol. 10-methyl-3-hydroxy-undecanoyl-ACP hydro-lyase, encoded by 879088.6.peg.2532.
- H+ + NADPH + 10-methyl-trans-undec-2-enoyl-ACP => NADP+ + 10-methyl-undecanoyl-ACP in the cytosol. 10mtundec2eACP[c][e]:nad[c]P+ oxidoreductase (A-specific), encoded by 879088.6.peg.1712.
- H+ + Malonyl-[acyl-carrier protein] + 10-methyl-undecanoyl-ACP => acyl carrier protein + CO2 + 12-methyl-3-oxo-tridecanoyl-ACP in the cytosol. 10-methyl-undecanoyl-ACPmalonyl-[acyl-carrier-protein] C-acyltransferase (decarboxylating), encoded by 879088.6.peg.2236 and 879088.6.peg.2235.
- H+ + NADPH + 12-methyl-3-oxo-tridecanoyl-ACP <=> NADP+ + 12-methyl-3-hydroxy-tridecanoyl-ACP in the cytosol. 12-methyl-3-oxo-tridecanoyl-ACPNADP+ oxidoreductase, encoded by 879088.6.peg.1415 or 879088.6.peg.1832 or 879088.6.peg.365.
- 12-methyl-3-hydroxy-tridecanoyl-ACP => H2O + 12-methyl-trans-tridec-2-enoyl-ACP in the cytosol. 12-methyl-3-hydroxy-tridecanoyl-ACP hydro-lyase, encoded by 879088.6.peg.2532.
- H+ + NADPH + 12-methyl-trans-tridec-2-enoyl-ACP => NADP+ + 12-methyl-tridecanoyl-ACP in the cytosol. 12mttritec2eACP[c][e]:nad[c]P+ oxidoreductase (A-specific), encoded by 879088.6.peg.1712.
- H+ + Malonyl-[acyl-carrier protein] + 12-methyl-tridecanoyl-ACP => acyl carrier protein + CO2 + 14-methyl-3-oxo-pentadecanoyl-ACP in the cytosol. 12-methyl-tridecanoyl-ACPmalonyl-[acyl-carrier-protein] C-acyltransferase (decarboxylating), encoded by 879088.6.peg.2236 and 879088.6.peg.2235.
- H+ + NADPH + 14-methyl-3-oxo-pentadecanoyl-ACP <=> NADP+ + 14-methyl-3-hydroxy-pentadecanoyl-ACP in the cytosol. 14-methyl-3-oxo-pentadecanoyl-ACPNADP+ oxidoreductase, encoded by 879088.6.peg.1415 or 879088.6.peg.1832 or 879088.6.peg.365.
- 14-methyl-3-hydroxy-pentadecanoyl-ACP => H2O + 14-methyl-trans-pentadec-2-enoyl-ACP in the cytosol. 14-methyl-3-hydroxy-pentadecanoyl-ACP hydro-lyase, encoded by 879088.6.peg.2532.
- H+ + NADPH + 14-methyl-trans-pentadec-2-enoyl-ACP => NADP+ + 14-methyl-pentadecanoyl-ACP in the cytosol. 14mtpentdec2eACP[c][e]:nad[c]P+ oxidoreductase (A-specific), encoded by 879088.6.peg.1712.
- H+ + 14-methyl-trans-pentadec-2-enoyl-ACP + NADH => NAD+ + 14-methyl-pentadecanoyl-ACP in the cytosol. 14-methyl-trans-pentadec-2-enoyl-ACPNAD+ oxidoreductase (A-specific), encoded by 879088.6.peg.994.
- acyl carrier protein + ATP + laurate => Dodecanoyl-ACP (n-C12:0ACP) + AMP + Diphosphate in the cytosol. acyl-[acyl-carrier-protein] synthetase  (n-C12:0) (EC 6.2.1.), no gene assigned.
- H+ + Malonyl-[acyl-carrier protein] + Dodecanoyl-ACP (n-C12:0ACP) => acyl carrier protein + CO2 + 3-Oxotetradecanoyl-[acyl-carrier protein] in the cytosol. 3-oxoacyl-[acyl-carrier-protein] synthase (n-C14:0) (EC 2.3.1.86), encoded by 879088.6.peg.2236 and 879088.6.peg.2235.
- H+ + NADPH + 3-Oxotetradecanoyl-[acyl-carrier protein] <=> NADP+ + (R)-3-Hydroxytetradecanoyl-[acyl-carrier protein] in the cytosol. 3-oxoacyl-[acyl-carrier-protein] reductase (n-C14:0) (EC 1.1.1.100, 2.3.1.-, 2.3.1.85), encoded by 879088.6.peg.1415 or 879088.6.peg.1832 or 879088.6.peg.365.
- (R)-3-Hydroxytetradecanoyl-[acyl-carrier protein] => H2O + trans-Tetradec-2-enoyl-[acyl-carrier protein] in the cytosol. 3-hydroxyacyl-[acyl-carrier-protein] dehydratase (n-C14:0) (EC 2.3.1.-, 2.3.1.85, 2.3.1.86), encoded by 879088.6.peg.2532.
- H+ + trans-Tetradec-2-enoyl-[acyl-carrier protein] + NADH => Myristoyl-ACP (n-C14:0ACP) + NAD+ in the cytosol. enoyl-[acyl-carrier-protein] reductase (NADH) (n-C14:0) (EC 2.3.1.-), encoded by 879088.6.peg.994.
- H+ + Malonyl-[acyl-carrier protein] + Myristoyl-ACP (n-C14:0ACP) => acyl carrier protein + CO2 + 3-Oxohexadecanoyl-[acyl-carrier protein] in the cytosol. 3-oxoacyl-[acyl-carrier-protein] synthase (n-C16:0) (EC 2.3.1.86), encoded by 879088.6.peg.2236 and 879088.6.peg.2235.
- H+ + NADPH + 3-Oxohexadecanoyl-[acyl-carrier protein] <=> NADP+ + R-3-hydroxypalmitoyl-[acyl-carrier protein] in the cytosol. 3-oxoacyl-[acyl-carrier-protein] reductase (n-C16:0) (EC 1.1.1.100, 2.3.1.-, 2.3.1.85), encoded by 879088.6.peg.1415 or 879088.6.peg.1832 or 879088.6.peg.365.
- R-3-hydroxypalmitoyl-[acyl-carrier protein] => H2O + trans-Hexadec-2-enoyl-[acyl-carrier protein] in the cytosol. 3-hydroxyacyl-[acyl-carrier-protein] dehydratase (n-C16:0) (EC 2.3.1.-, 2.3.1.85, 2.3.1.86), encoded by 879088.6.peg.2532.
- H+ + trans-Hexadec-2-enoyl-[acyl-carrier protein] + NADH => Palmitoyl-ACP (n-C16:0ACP) + NAD+ in the cytosol. enoyl-[acyl-carrier-protein] reductase (NADH) (n-C16:0) (EC 1.3.1.9), encoded by 879088.6.peg.994.
- H+ + Malonyl-[acyl-carrier protein] + Palmitoyl-ACP (n-C16:0ACP) => acyl carrier protein + CO2 + 3-Oxooctadecanoyl-[acyl-carrier protein] in the cytosol. 3-oxoacyl-[acyl-carrier-protein] synthase (n-C18:0) (EC 2.3.1.41), encoded by 879088.6.peg.2236 and 879088.6.peg.2235.
- H+ + NADPH + 3-Oxooctadecanoyl-[acyl-carrier protein] <=> NADP+ + (R)-3-Hydroxyoctadecanoyl-[acyl-carrier protein] in the cytosol. 3-oxoacyl-[acyl-carrier-protein] reductase (n-C18:0) (EC 1.1.1.100), encoded by 879088.6.peg.1415 or 879088.6.peg.1832 or 879088.6.peg.365.
- (R)-3-Hydroxyoctadecanoyl-[acyl-carrier protein] => H2O + trans-octadec-2-enoyl-[acyl-carrier protein] in the cytosol. 3-hydroxyacyl-[acyl-carrier-protein] dehydratase (n-C18:0) (EC 2.3.1.-, 4.2.1.-, 4.2.1.61), encoded by 879088.6.peg.2532.
- H+ + trans-octadec-2-enoyl-[acyl-carrier protein] + NADH => NAD+ + Octadecanoyl-ACP (n-C18:0ACP) in the cytosol. enoyl-[acyl-carrier-protein] reductase (NADH) (n-C18:0) (EC 1.3.1.9), encoded by 879088.6.peg.994.
- H+ + NADPH + trans-octadec-2-enoyl-[acyl-carrier protein] => NADP+ + Octadecanoyl-ACP (n-C18:0ACP) in the cytosol. enoyl-[acyl-carrier-protein] reductase (NADPH) (n-C18:0) (EC 1.3.1.10), encoded by 879088.6.peg.1712.
- H+ + NADPH + trans-Hexadec-2-enoyl-[acyl-carrier protein] => NADP+ + Palmitoyl-ACP (n-C16:0ACP) in the cytosol. enoyl-[acyl-carrier-protein] reductase (NADPH) (n-C16:0) (EC 1.3.1.10), encoded by 879088.6.peg.1712.
- 2 H+ + NADPH + Malonyl-[acyl-carrier protein] + Myristoyl-ACP (n-C14:0ACP) => NADP+ + acyl carrier protein + R-3-hydroxypalmitoyl-[acyl-carrier protein] + CO2 in the cytosol. 3-hydroxy-palmetoyl-ACP synthesis, no gene assigned.
- H+ + NADPH + trans-Tetradec-2-enoyl-[acyl-carrier protein] => NADP+ + Myristoyl-ACP (n-C14:0ACP) in the cytosol. enoyl-[acyl-carrier-protein] reductase (NADPH) (n-C14:0) (EC 2.3.1.86), encoded by 879088.6.peg.1712.
- H+ + 12-methyl-trans-tridec-2-enoyl-ACP + NADH => 12-methyl-tridecanoyl-ACP + NAD+ in the cytosol. 12-methyl-trans-tridec-2-enoyl-ACPNAD+ oxidoreductase (A-specific), encoded by 879088.6.peg.994.
- H+ + 10-methyl-trans-undec-2-enoyl-ACP + NADH => 10-methyl-undecanoyl-ACP + NAD+ in the cytosol. 10-methyl-trans-undec-2-enoyl-ACPNAD+ oxidoreductase (A-specific), encoded by 879088.6.peg.994.
- H+ + 8-methyl-trans-non-2-enoyl-ACP + NADH => 8-methyl-nonanoyl-ACP + NAD+ in the cytosol. 8-methyl-trans-non-2-enoyl-ACPNAD+ oxidoreductase (A-specific), encoded by 879088.6.peg.994.
- H+ + 6-methyl-trans-hept-2-enoyl-ACP + NADH => 6-methyl-heptanoyl-ACP + NAD+ in the cytosol. 6-methyl-trans-hept-2-enoyl-ACPNAD+ oxidoreductase (A-specific), encoded by 879088.6.peg.994.
- H+ + 4-methyl-trans-pent-2-enoyl-ACP + NADH => 4-methyl-pentanoyl-ACP + NAD+ in the cytosol. 4-methyl-trans-pent-2-enoyl-ACPNAD+ oxidoreductase (A-specific), encoded by 879088.6.peg.994.
- H+ + Malonyl-[acyl-carrier protein] + 3-methylbutanoyl-ACP,isovaleryl-ACP => acyl carrier protein + CO2 + 5-methyl-3-oxo-hexanoyl-ACP in the cytosol. 3-methylbutanoyl-ACPmalonyl-[acyl-carrier-protein] C-acyltransferase (decarboxylating), encoded by 879088.6.peg.2236 and 879088.6.peg.2235.
- H+ + NADPH + 5-methyl-3-oxo-hexanoyl-ACP <=> NADP+ + 5-methyl-3-hydroxy-hexanoyl-ACP in the cytosol. 5-methyl-3-oxo-hexanoyl-ACPNADP+ oxidoreductase, encoded by 879088.6.peg.1415 or 879088.6.peg.1832 or 879088.6.peg.365.
- 5-methyl-3-hydroxy-hexanoyl-ACP => H2O + 5-methyl-trans-hex-2-enoyl-ACP in the cytosol. 5-methyl-3-hydroxy-hexanoyl-ACP hydro-lyase, encoded by 879088.6.peg.2532.
- H+ + NADPH + 5-methyl-trans-hex-2-enoyl-ACP => NADP+ + 5-methyl-hexanoyl-ACP in the cytosol. 5mthex2eACP[c][e]:nad[c]P+ oxidoreductase (A-specific), encoded by 879088.6.peg.1712.
- H+ + Malonyl-[acyl-carrier protein] + 5-methyl-hexanoyl-ACP => acyl carrier protein + CO2 + 7-methyl-3-oxo-octanoyl-ACP in the cytosol. 5-methyl-hexanoyl-ACPmalonyl-[acyl-carrier-protein] C-acyltransferase (decarboxylating), encoded by 879088.6.peg.2236 and 879088.6.peg.2235.
- H+ + NADPH + 7-methyl-3-oxo-octanoyl-ACP <=> NADP+ + 7-methyl-3-hydroxy-octanoyl-ACP in the cytosol. 7-methyl-3-oxo-octanoyl-ACPNADP+ oxidoreductase, encoded by 879088.6.peg.1415 or 879088.6.peg.1832 or 879088.6.peg.365.
- 7-methyl-3-hydroxy-octanoyl-ACP => H2O + 7-methyl-trans-oct-2-enoyl-ACP in the cytosol. 7-methyl-3-hydroxy-octanoyl-ACP hydro-lyase, encoded by 879088.6.peg.2532.
- H+ + NADPH + 7-methyl-trans-oct-2-enoyl-ACP => NADP+ + 7-methyl-octanoyl-ACP in the cytosol. 7mtoct2eACP[c][e]:nad[c]P+ oxidoreductase (A-specific), encoded by 879088.6.peg.1712.
- H+ + Malonyl-[acyl-carrier protein] + 7-methyl-octanoyl-ACP => acyl carrier protein + CO2 + 9-methyl-3-oxo-decanoyl-ACP in the cytosol. 7-methyl-octanoyl-ACPmalonyl-[acyl-carrier-protein] C-acyltransferase (decarboxylating), encoded by 879088.6.peg.2236 and 879088.6.peg.2235.
- H+ + NADPH + 9-methyl-3-oxo-decanoyl-ACP <=> NADP+ + 9-methyl-3-hydroxy-decanoyl-ACP in the cytosol. 9-methyl-3-oxo-decanoyl-ACPNADP+ oxidoreductase, encoded by 879088.6.peg.1415 or 879088.6.peg.1832 or 879088.6.peg.365.
- 9-methyl-3-hydroxy-decanoyl-ACP => H2O + 9-methyl-trans-dec-2-enoyl-ACP in the cytosol. 9-methyl-3-hydroxy-decanoyl-ACP hydro-lyase, encoded by 879088.6.peg.2532.
- H+ + NADPH + 9-methyl-trans-dec-2-enoyl-ACP => NADP+ + 9-methyl-decanoyl-ACP in the cytosol. 9mtdec2eACP[c][e]:nad[c]P+ oxidoreductase (A-specific, encoded by 879088.6.peg.1712.
- H+ + Malonyl-[acyl-carrier protein] + 9-methyl-decanoyl-ACP => acyl carrier protein + CO2 + 11-methyl-3-oxo-dodecanoyl-ACP in the cytosol. 9-methyl-decanoyl-ACPmalonyl-[acyl-carrier-protein] C-acyltransferase (decarboxylating), encoded by 879088.6.peg.2236 and 879088.6.peg.2235.
- H+ + NADPH + 11-methyl-3-oxo-dodecanoyl-ACP <=> NADP+ + 11-methyl-3-hydroxy-dodecanoyl-ACP in the cytosol. 11-methyl-3-oxo-dodecanoyl-ACPNADP+ oxidoreductase, encoded by 879088.6.peg.1415 or 879088.6.peg.1832 or 879088.6.peg.365.
- 11-methyl-3-hydroxy-dodecanoyl-ACP => H2O + 11-methyl-trans-dodec-2-enoyl-ACP in the cytosol. 11-methyl-3-hydroxy-dodecanoyl-ACP hydro-lyase, encoded by 879088.6.peg.2532.
- H+ + NADPH + 11-methyl-trans-dodec-2-enoyl-ACP => NADP+ + 11-methyl-dodecanoyl-ACP in the cytosol. 11mtddec2eACP[c][e]:nad[c]P+ oxidoreductase (A-specific), encoded by 879088.6.peg.1712.
- H+ + Malonyl-[acyl-carrier protein] + 11-methyl-dodecanoyl-ACP => acyl carrier protein + CO2 + 13-methyl-3-oxo-tetra-decanoyl-ACP in the cytosol. 11-methyl-dodecanoyl-ACPmalonyl-[acyl-carrier-protein] C-acyltransferase (decarboxylating), encoded by 879088.6.peg.2236 and 879088.6.peg.2235.
- H+ + NADPH + 13-methyl-3-oxo-tetra-decanoyl-ACP <=> NADP+ + 13-methyl-3-hydroxy-tetra-decanoyl-ACP in the cytosol. 13-methyl-3-oxo-tetra-decanoyl-ACPNADP+ oxidoreductase, encoded by 879088.6.peg.1415 or 879088.6.peg.1832 or 879088.6.peg.365.
- 13-methyl-3-hydroxy-tetra-decanoyl-ACP => H2O + 13-methyl-trans-tetra-dec-2-enoyl-ACP in the cytosol. 13-methyl-3-hydroxy-tetra-decanoyl-ACP hydro-lyase, encoded by 879088.6.peg.2532.
- H+ + NADPH + 13-methyl-trans-tetra-dec-2-enoyl-ACP => NADP+ + 13-methyl-tetra-decanoyl-ACP in the cytosol. 13mtmrs2eACP[c][e]:nad[c]P+ oxidoreductase (A-specific), encoded by 879088.6.peg.1712.
- H+ + Malonyl-[acyl-carrier protein] + 13-methyl-tetra-decanoyl-ACP => acyl carrier protein + CO2 + 15-methyl-3-oxo-hexa-decanoyl-ACP in the cytosol. 13-methyl-tetra-decanoyl-ACPmalonyl-[acyl-carrier-protein] C-acyltransferase (decarboxylating), encoded by 879088.6.peg.2236 and 879088.6.peg.2235.
- H+ + NADPH + 15-methyl-3-oxo-hexa-decanoyl-ACP <=> NADP+ + 15-methyl-3-hydroxy-hexa-decanoyl-ACP in the cytosol. 15-methyl-3-oxo-hexa-decanoyl-ACPNADP+ oxidoreductase, encoded by 879088.6.peg.1415 or 879088.6.peg.1832 or 879088.6.peg.365.
- 15-methyl-3-hydroxy-hexa-decanoyl-ACP => H2O + 15-methyl-trans-hexa-dec-2-enoyl-ACP in the cytosol. 15-methyl-3-hydroxy-hexa-decanoyl-ACP hydro-lyase, encoded by 879088.6.peg.2532.
- H+ + NADPH + 15-methyl-trans-hexa-dec-2-enoyl-ACP => NADP+ + 15-methyl-hexa-decanoyl-ACP in the cytosol. 15mtpalm2eACP[c][e]:nad[c]P+ oxidoreductase (A-specific), encoded by 879088.6.peg.1712.
- H+ + 15-methyl-trans-hexa-dec-2-enoyl-ACP + NADH => NAD+ + 15-methyl-hexa-decanoyl-ACP in the cytosol. 15-methyl-trans-hexa-dec-2-enoyl-ACPNAD+ oxidoreductase (A-specific), encoded by 879088.6.peg.994.
- H+ + 13-methyl-trans-tetra-dec-2-enoyl-ACP + NADH => 13-methyl-tetra-decanoyl-ACP + NAD+ in the cytosol. 13-methyl-trans-tetra-dec-2-enoyl-ACPNAD+ oxidoreductase (A-specific), encoded by 879088.6.peg.994.
- H+ + 11-methyl-trans-dodec-2-enoyl-ACP + NADH => 11-methyl-dodecanoyl-ACP + NAD+ in the cytosol. 11-methyl-trans-dodec-2-enoyl-ACPNAD+ oxidoreductase (A-specific), encoded by 879088.6.peg.994.
- H+ + 9-methyl-trans-dec-2-enoyl-ACP + NADH => 9-methyl-decanoyl-ACP + NAD+ in the cytosol. 9-methyl-trans-dec-2-enoyl-ACPNAD+ oxidoreductase (A-specific), encoded by 879088.6.peg.994.
- H+ + 7-methyl-trans-oct-2-enoyl-ACP + NADH => 7-methyl-octanoyl-ACP + NAD+ in the cytosol. 7-methyl-trans-oct-2-enoyl-ACPNAD+ oxidoreductase (A-specific), encoded by 879088.6.peg.994.
- H+ + 5-methyl-trans-hex-2-enoyl-ACP + NADH => 5-methyl-hexanoyl-ACP + NAD+ in the cytosol. 5-methyl-trans-hex-2-enoyl-ACPNAD+ oxidoreductase (A-specific), encoded by 879088.6.peg.994.
- H+ + 2-methylbutanoyl-ACP,2-methylbutyryl-ACP + Malonyl-[acyl-carrier protein] => acyl carrier protein + CO2 + 4-methyl-3-oxo-hexanoyl-ACP in the cytosol. 4-methyl-3-oxo-hexanoyl-ACPmalonyl-[acyl-carrier-protein] C-acyltransferase (decarboxylating), encoded by 879088.6.peg.2236 and 879088.6.peg.2235.
- H+ + NADPH + 4-methyl-3-oxo-hexanoyl-ACP <=> NADP+ + 4-methyl-3-hydroxy-hexanoyl-ACP in the cytosol. 4-methyl-3-oxo-hexanoyl-ACPNADP+ oxidoreductase, encoded by 879088.6.peg.1415 or 879088.6.peg.1832 or 879088.6.peg.365.
- 4-methyl-3-hydroxy-hexanoyl-ACP => H2O + 4-methyl-trans-hex-2-enoyl-ACP in the cytosol. 4-methyl-3-hydroxy-hexanoyl-ACP hydro-lyase, encoded by 879088.6.peg.2532.
- H+ + NADPH + 4-methyl-trans-hex-2-enoyl-ACP => NADP+ + 4-methyl-hexanoyl-ACP in the cytosol. 4mthex2eACP[c][e]:nad[c]P+ oxidoreductase (A-specific), encoded by 879088.6.peg.1712.
- H+ + Malonyl-[acyl-carrier protein] + 4-methyl-hexanoyl-ACP => acyl carrier protein + CO2 + 6-methyl-3-oxo-octanoyl-ACP in the cytosol. 4-methyl-hexanoyl-ACPmalonyl-[acyl-carrier-protein] C-acyltransferase (decarboxylating), encoded by 879088.6.peg.2236 and 879088.6.peg.2235.
- H+ + NADPH + 6-methyl-3-oxo-octanoyl-ACP <=> NADP+ + 6-methyl-3-hydroxy-octanoyl-ACP in the cytosol. 6-methyl-3-oxo-octanoyl-ACPNADP+ oxidoreductase, encoded by 879088.6.peg.1415 or 879088.6.peg.1832 or 879088.6.peg.365.
- 6-methyl-3-hydroxy-octanoyl-ACP => H2O + 6-methyl-trans-oct-2-enoyl-ACP in the cytosol. 6-methyl-3-hydroxy-octanoyl-ACP hydro-lyase, encoded by 879088.6.peg.2532.
- H+ + NADPH + 6-methyl-trans-oct-2-enoyl-ACP => NADP+ + 6-methyl-octanoyl-ACP in the cytosol. 6mtoct2eACP[c][e]:nad[c]P+ oxidoreductase (A-specific), encoded by 879088.6.peg.1712.
- H+ + Malonyl-[acyl-carrier protein] + 6-methyl-octanoyl-ACP => acyl carrier protein + CO2 + 8-methyl-3-oxo-decanoyl-ACP in the cytosol. 6-methyl-octanoyl-ACPmalonyl-[acyl-carrier-protein] C-acyltransferase (decarboxylating), encoded by 879088.6.peg.2236 and 879088.6.peg.2235.
- H+ + NADPH + 8-methyl-3-oxo-decanoyl-ACP <=> NADP+ + 8-methyl-3-hydroxy-decanoyl-ACP in the cytosol. 8-methyl-3-oxo-decanoyl-ACPNADP+ oxidoreductase, encoded by 879088.6.peg.1415 or 879088.6.peg.1832 or 879088.6.peg.365.
- 8-methyl-3-hydroxy-decanoyl-ACP => H2O + 8-methyl-trans-dec-2-enoyl-ACP in the cytosol. 8-methyl-3-hydroxy-decanoyl-ACP hydro-lyase, encoded by 879088.6.peg.2532.
- H+ + NADPH + 8-methyl-trans-dec-2-enoyl-ACP => NADP+ + 8-methyl-decanoyl-ACP in the cytosol. 8mtdec2eACP[c][e]:nad[c]P+ oxidoreductase (A-specific), encoded by 879088.6.peg.1712.
- H+ + Malonyl-[acyl-carrier protein] + 8-methyl-decanoyl-ACP => acyl carrier protein + CO2 + 10-methyl-3-oxo-dodecanoyl-ACP in the cytosol. 8-methyl-decanoyl-ACPmalonyl-[acyl-carrier-protein] C-acyltransferase (decarboxylating), encoded by 879088.6.peg.2236 and 879088.6.peg.2235.
- H+ + NADPH + 10-methyl-3-oxo-dodecanoyl-ACP <=> NADP+ + 10-methyl-3-hydroxy-dodecanoyl-ACP in the cytosol. 10-methyl-3-oxo-dodecanoyl-ACPNADP+ oxidoreductase, encoded by 879088.6.peg.1415 or 879088.6.peg.1832 or 879088.6.peg.365.
- 10-methyl-3-hydroxy-dodecanoyl-ACP => H2O + 10-methyl-trans-dodec-2-enoyl-ACP in the cytosol. 10-methyl-3-hydroxy-dodecanoyl-ACP hydro-lyase, encoded by 879088.6.peg.2532.
- H+ + NADPH + 10-methyl-trans-dodec-2-enoyl-ACP => NADP+ + 10-methyl-dodecanoyl-ACP in the cytosol. 10mtddec2eACP[c][e]:nad[c]P+ oxidoreductase (A-specific), encoded by 879088.6.peg.1712.
- H+ + Malonyl-[acyl-carrier protein] + 10-methyl-dodecanoyl-ACP => acyl carrier protein + CO2 + 12-methyl-3-oxo-tetra-decanoyl-ACP in the cytosol. 10-methyl-dodecanoyl-ACPmalonyl-[acyl-carrier-protein] C-acyltransferase (decarboxylating), encoded by 879088.6.peg.2236 and 879088.6.peg.2235.
- H+ + NADPH + 12-methyl-3-oxo-tetra-decanoyl-ACP <=> NADP+ + 12-methyl-3-hydroxy-tetra-decanoyl-ACP in the cytosol. 12-methyl-3-oxo-tetra-decanoyl-ACPNADP+ oxidoreductase, encoded by 879088.6.peg.1415 or 879088.6.peg.1832 or 879088.6.peg.365.
- 12-methyl-3-hydroxy-tetra-decanoyl-ACP => H2O + 12-methyl-trans-tetra-dec-2-enoyl-ACP in the cytosol. 12-methyl-3-hydroxy-tetra-decanoyl-ACP hydro-lyase, encoded by 879088.6.peg.2532.
- H+ + NADPH + 12-methyl-trans-tetra-dec-2-enoyl-ACP => NADP+ + 12-methyl-tetra-decanoyl-ACP in the cytosol. 12mtmrs2eACP[c][e]:nad[c]P+ oxidoreductase (A-specific), encoded by 879088.6.peg.1712.
- H+ + Malonyl-[acyl-carrier protein] + 12-methyl-tetra-decanoyl-ACP => acyl carrier protein + CO2 + 14-methyl-3-oxo-hexa-decanoyl-ACP in the cytosol. 12-methyl-tetra-decanoyl-ACPmalonyl-[acyl-carrier-protein] C-acyltransferase (decarboxylating), encoded by 879088.6.peg.2236 and 879088.6.peg.2235.
- H+ + NADPH + 14-methyl-3-oxo-hexa-decanoyl-ACP <=> NADP+ + 14-methyl-3-hydroxy-hexa-decanoyl-ACP in the cytosol. 14-methyl-3-oxo-hexa-decanoyl-ACPNADP+ oxidoreductase, encoded by 879088.6.peg.1415 or 879088.6.peg.1832 or 879088.6.peg.365.
- 14-methyl-3-hydroxy-hexa-decanoyl-ACP => H2O + 14-methyl-trans-hexa-dec-2-enoyl-ACP in the cytosol. 14-methyl-3-hydroxy-hexa-decanoyl-ACP hydro-lyase, encoded by 879088.6.peg.2532.
- H+ + NADPH + 14-methyl-trans-hexa-dec-2-enoyl-ACP => NADP+ + 14-methyl-hexa-decanoyl-ACP in the cytosol. 14mtpalm2eACP[c][e]:nad[c]P+ oxidoreductase (A-specific), encoded by 879088.6.peg.1712.
- H+ + 14-methyl-trans-hexa-dec-2-enoyl-ACP + NADH => NAD+ + 14-methyl-hexa-decanoyl-ACP in the cytosol. 14-methyl-trans-hexa-dec-2-enoyl-ACPNAD+ oxidoreductase (A-specific), encoded by 879088.6.peg.994.
- H+ + 12-methyl-trans-tetra-dec-2-enoyl-ACP + NADH => 12-methyl-tetra-decanoyl-ACP + NAD+ in the cytosol. 12-methyl-trans-tetra-dec-2-enoyl-ACPNAD+ oxidoreductase (A-specific), encoded by 879088.6.peg.994.
- H+ + 10-methyl-trans-dodec-2-enoyl-ACP + NADH => 10-methyl-dodecanoyl-ACP + NAD+ in the cytosol. 10-methyl-trans-dodec-2-enoyl-ACPNAD+ oxidoreductase (A-specific), encoded by 879088.6.peg.994.
- H+ + 8-methyl-trans-dec-2-enoyl-ACP + NADH => 8-methyl-decanoyl-ACP + NAD+ in the cytosol. 8-methyl-trans-dec-2-enoyl-ACPNAD+ oxidoreductase (A-specific), encoded by 879088.6.peg.994.
- H+ + 6-methyl-trans-oct-2-enoyl-ACP + NADH => 6-methyl-octanoyl-ACP + NAD+ in the cytosol. 6-methyl-trans-oct-2-enoyl-ACPNAD+ oxidoreductase (A-specific), encoded by 879088.6.peg.994.
- H+ + 4-methyl-trans-hex-2-enoyl-ACP + NADH => 4-methyl-hexanoyl-ACP + NAD+ in the cytosol. 4-methyl-trans-hex-2-enoyl-ACPNAD+ oxidoreductase (A-specific), encoded by 879088.6.peg.994.
- H+ + Malonyl-[acyl-carrier protein] + Acetyl-ACP => acyl carrier protein + CO2 + Acetoacetyl-ACP in the cytosol. beta-ketoacyl-ACP synthase (EC 2.3.1.-, 2.3.1.179, 2.3.1.180), encoded by 879088.6.peg.2236 and 879088.6.peg.2235.
- H+ + NADPH + Acetoacetyl-ACP <=> NADP+ + (3R)-3-Hydroxyacyl-[acyl-carrier protein] in the cytosol. 3-oxoacyl-[acyl-carrier-protein] reductase (n-C4:0) (EC 1.1.1.100), encoded by 879088.6.peg.1415 or 879088.6.peg.1832 or 879088.6.peg.365.
- (3R)-3-Hydroxyacyl-[acyl-carrier protein] => H2O + But-2-enoyl-[acyl-carrier protein] in the cytosol. 3-hydroxyacyl-[acyl-carrier-protein] dehydratase (n-C4:0) (EC 4.2.1.58), encoded by 879088.6.peg.2532.
- H+ + But-2-enoyl-[acyl-carrier protein] + NADH => Butyryl-ACP (n-C4:0ACP) + NAD+ in the cytosol. enoyl-[acyl-carrier-protein] reductase (NADH) (n-C4:0) (EC 2.3.1.-), encoded by 879088.6.peg.994.
- H+ + Malonyl-[acyl-carrier protein] + Butyryl-ACP (n-C4:0ACP) => acyl carrier protein + CO2 + 3-Oxohexanoyl-[acyl-carrier protein] in the cytosol. 3-oxoacyl-[acyl-carrier-protein] synthase (n-C6:0) (EC 2.3.1.86), encoded by 879088.6.peg.2236 and 879088.6.peg.2235.
- H+ + NADPH + 3-Oxohexanoyl-[acyl-carrier protein] <=> NADP+ + (R)-3-Hydroxyhexanoyl-[acyl-carrier protein] in the cytosol. 3-oxoacyl-[acyl-carrier-protein] reductase (n-C6:0) (EC 1.1.1.100, 2.3.1.-, 2.3.1.85), encoded by 879088.6.peg.1415 or 879088.6.peg.1832 or 879088.6.peg.365.
- (R)-3-Hydroxyhexanoyl-[acyl-carrier protein] => H2O + trans-Hex-2-enoyl-[acyl-carrier protein] in the cytosol. 3-hydroxyacyl-[acyl-carrier-protein] dehydratase (n-C6:0) (EC 2.3.1.-, 2.3.1.85, 2.3.1.86), encoded by 879088.6.peg.2532.
- H+ + trans-Hex-2-enoyl-[acyl-carrier protein] + NADH => Hexanoyl-ACP (n-C6:0ACP) + NAD+ in the cytosol. enoyl-[acyl-carrier-protein] reductase (NADH) (n-C6:0) (EC 2.3.1.-), encoded by 879088.6.peg.994.
- H+ + Malonyl-[acyl-carrier protein] + Hexanoyl-ACP (n-C6:0ACP) => acyl carrier protein + CO2 + 3-Oxooctanoyl-[acyl-carrier protein] in the cytosol. 3-oxoacyl-[acyl-carrier-protein] synthase (n-C8:0) (EC 2.3.1.86), encoded by 879088.6.peg.2236 and 879088.6.peg.2235.
- H+ + NADPH + 3-Oxooctanoyl-[acyl-carrier protein] <=> NADP+ + (R)-3-Hydroxyoctanoyl-[acyl-carrier protein] in the cytosol. 3-oxoacyl-[acyl-carrier-protein] reductase (n-C8:0) (EC 1.1.1.100, 2.3.1.-, 2.3.1.85), encoded by 879088.6.peg.1415 or 879088.6.peg.1832 or 879088.6.peg.365.
- (R)-3-Hydroxyoctanoyl-[acyl-carrier protein] => H2O + trans-Oct-2-enoyl-[acyl-carrier protein] in the cytosol. 3-hydroxyacyl-[acyl-carrier-protein] dehydratase (n-C8:0) (EC 2.3.1.-, 2.3.1.85, 2.3.1.86), encoded by 879088.6.peg.2532.
- H+ + trans-Oct-2-enoyl-[acyl-carrier protein] + NADH => Octanoyl-ACP (n-C8:0ACP) + NAD+ in the cytosol. enoyl-[acyl-carrier-protein] reductase (NADH) (n-C8:0) (EC 2.3.1.-), encoded by 879088.6.peg.994.
- H+ + Malonyl-[acyl-carrier protein] + Octanoyl-ACP (n-C8:0ACP) => acyl carrier protein + CO2 + 3-Oxodecanoyl-[acyl-carrier protein] in the cytosol. 3-oxoacyl-[acyl-carrier-protein] synthase (n-C10:0) (EC 2.3.1.86), encoded by 879088.6.peg.2236 and 879088.6.peg.2235.
- H+ + NADPH + 3-Oxodecanoyl-[acyl-carrier protein] <=> NADP+ + (R)-3-Hydroxydecanoyl-[acyl-carrier protein] in the cytosol. 3-oxoacyl-[acyl-carrier-protein] reductase (n-C10:0) (EC 1.1.1.100, 2.3.1.-, 2.3.1.85), encoded by 879088.6.peg.1415 or 879088.6.peg.1832 or 879088.6.peg.365.
- (R)-3-Hydroxydecanoyl-[acyl-carrier protein] => H2O + trans-Dec-2-enoyl-[acyl-carrier protein] in the cytosol. 3-hydroxyacyl-[acyl-carrier-protein] dehydratase (n-C10:0) (EC 2.3.1.-, 2.3.1.85, 2.3.1.86), encoded by 879088.6.peg.2532.
- H+ + trans-Dec-2-enoyl-[acyl-carrier protein] + NADH => Decanoyl-ACP (n-C10:0ACP) + NAD+ in the cytosol. enoyl-[acyl-carrier-protein] reductase (NADH) (n-C10:0) (EC 2.3.1.-), encoded by 879088.6.peg.994.
- H+ + Malonyl-[acyl-carrier protein] + Decanoyl-ACP (n-C10:0ACP) => acyl carrier protein + CO2 + 3-Oxododecanoyl-[acyl-carrier protein] in the cytosol. 3-oxoacyl-[acyl-carrier-protein] synthase (n-C12:0) (EC 2.3.1.86), encoded by 879088.6.peg.2236 and 879088.6.peg.2235.
- H+ + NADPH + 3-Oxododecanoyl-[acyl-carrier protein] <=> NADP+ + (R)-3-Hydroxydodecanoyl-[acyl-carrier protein] in the cytosol. 3-oxoacyl-[acyl-carrier-protein] reductase (n-C12:0) (EC 1.1.1.100, 2.3.1.-, 2.3.1.85), encoded by 879088.6.peg.1415 or 879088.6.peg.1832 or 879088.6.peg.365.
- (R)-3-Hydroxydodecanoyl-[acyl-carrier protein] => H2O + trans-Dodec-2-enoyl-[acyl-carrier protein] in the cytosol. 3-hydroxyacyl-[acyl-carrier-protein] dehydratase (n-C12:0) (EC 2.3.1.-, 2.3.1.85, 2.3.1.86), encoded by 879088.6.peg.2532.
- H+ + trans-Dodec-2-enoyl-[acyl-carrier protein] + NADH => Dodecanoyl-ACP (n-C12:0ACP) + NAD+ in the cytosol. enoyl-[acyl-carrier-protein] reductase (NADH) (n-C12:0) (EC 2.3.1.-), encoded by 879088.6.peg.994.
- H+ + NADPH + trans-Dodec-2-enoyl-[acyl-carrier protein] => NADP+ + Dodecanoyl-ACP (n-C12:0ACP) in the cytosol. enoyl-[acyl-carrier-protein] reductase (NADPH) (n-C12:0) (EC 2.3.1.86), encoded by 879088.6.peg.1712.
- H+ + NADPH + trans-Dec-2-enoyl-[acyl-carrier protein] => NADP+ + Decanoyl-ACP (n-C10:0ACP) in the cytosol. enoyl-[acyl-carrier-protein] reductase (NADPH) (n-C10:0) (EC 2.3.1.86), encoded by 879088.6.peg.1712.
- H+ + NADPH + trans-Oct-2-enoyl-[acyl-carrier protein] => NADP+ + Octanoyl-ACP (n-C8:0ACP) in the cytosol. enoyl-[acyl-carrier-protein] reductase (NADPH) (n-C8:0) (EC 2.3.1.86), encoded by 879088.6.peg.1712.
- H+ + NADPH + trans-Hex-2-enoyl-[acyl-carrier protein] => NADP+ + Hexanoyl-ACP (n-C6:0ACP) in the cytosol. enoyl-[acyl-carrier-protein] reductase (NADPH) (n-C6:0) (EC 2.3.1.86), encoded by 879088.6.peg.1712.
- H+ + NADPH + But-2-enoyl-[acyl-carrier protein] => NADP+ + Butyryl-ACP (n-C4:0ACP) in the cytosol. enoyl-[acyl-carrier-protein] reductase (NADPH) (n-C4:0) (EC 2.3.1.86), encoded by 879088.6.peg.1712.